# Phosphatidylethanolamine Biosynthesis PE(20:1(11Z)/20:4(5Z,8Z,11Z,14Z)) (SMP0082541, PW083559)

Organism: Bos taurus
Category: Metabolite Pathway / Metabolic
Propagated by homology from SMP0015449

## Steps
1. L-Serine + PC(20:1(11Z)/20:4(5Z,8Z,11Z,14Z)) => Choline + PS(20:1(11Z)/20:4(5Z,8Z,11Z,14Z)); catalyst: Phosphatidylserine synthase 1 (PTDSS1); EC 2.7.8.-
2. Transport: PS(20:1(11Z)/20:4(5Z,8Z,11Z,14Z)) [Endoplasmic Reticulum Membrane] => PS(20:1(11Z)/20:4(5Z,8Z,11Z,14Z)) [Mitochondrial Inner Membrane]
3. PS(20:1(11Z)/20:4(5Z,8Z,11Z,14Z)) => PE(20:1(11Z)/20:4(5Z,8Z,11Z,14Z)) + Carbon dioxide; catalyst: Phosphatidylserine decarboxylase proenzyme, mitochondrial (PISD)
4. Transport: PE(20:1(11Z)/20:4(5Z,8Z,11Z,14Z)) [Endoplasmic Reticulum Membrane] => PE(20:1(11Z)/20:4(5Z,8Z,11Z,14Z)) [Mitochondrial Inner Membrane]
5. Ethanolamine + Adenosine triphosphate => Adenosine diphosphate + Hydrogen Ion + O-Phosphoethanolamine; catalyst: Choline kinase alpha (CHKA); EC 2.7.1.82
6. Cytidine triphosphate + O-Phosphoethanolamine => CDP-Ethanolamine + Pyrophosphate; catalyst: Ethanolamine-phosphate cytidylyltransferase (PCYT2); EC 2.7.7.14
7. DG(20:1(11Z)/20:4(5Z,8Z,11Z,14Z)/0:0) + CDP-Ethanolamine => Cytidine monophosphate + PE(20:1(11Z)/20:4(5Z,8Z,11Z,14Z)); catalyst: Ethanolaminephosphotransferase 1 (SELENOI)

## Linked pathways
Phosphatidylcholine Biosynthesis via PC(20:1(11Z)/20:4(5Z,8Z,11Z,14Z))

## Proteins
Phosphatidylserine decarboxylase proenzyme, mitochondrial (PISD, Q58DH2); Ethanolamine-phosphate cytidylyltransferase (PCYT2, Q5EA75); Choline kinase alpha (CHKA, F1MI39); Phosphatidylserine synthase 1 (PTDSS1, Q2KHY9); Ethanolaminephosphotransferase 1 (SELENOI, Q17QM4)

## Metabolites
Adenosine diphosphate; Adenosine triphosphate; CDP-Ethanolamine; Carbon dioxide; Choline; Cytidine monophosphate; Cytidine triphosphate; DG(20:1(11Z)/20:4(5Z,8Z,11Z,14Z)/0:0); Ethanolamine; Hydrogen Ion; L-Serine; O-Phosphoethanolamine; PC(20:1(11Z)/20:4(5Z,8Z,11Z,14Z)); PE(20:1(11Z)/20:4(5Z,8Z,11Z,14Z)); PS(20:1(11Z)/20:4(5Z,8Z,11Z,14Z)); Pyrophosphate

## Description
Phosphatidylethanolamines (PE) are a class of phospholipids that incorporate a phosphoric acid headgroup into a diacylglycerol backbone. They are the second most abundant phospholipid in eukaryotic cell membranes, and contrary to phosphatidylcholine, it is concentrated with phosphatidylserine in the cell membrane's inner leaflet. In the visualization, all enzymes that are dark green in colour are membrane-localized. The first pathway synthesizes phosphatidylethanolamine from ethanolamine via the Kennedy pathway. First, the cytosol-localized enzyme choline/ethanolamine kinase catalyzes the conversion of choline into phosphocholine. Second, choline-phosphate cytidylyltransferase, localized to the endoplasmic reticulum membrane, catalyzes the conversion of phosphocholine to CDP-choline. Last, choline/ethanolaminephosphotransferase catalyzes phosphatidylcholine biosynthesis from CDP-choline. It requires either magnesium or manganese ions as cofactors. Phosphatidylethanolamine is also synthesized from phosphatidylserine at the mitochondrial inner membrane by phosphatidylserine decarboxylase. Phosphatidylserine, itself, is synthesized using a base-exchange reaction with phosphatidylcholine. This reaction is catalyzed by phosphatidylserine synthase which is located in the endoplasmic reticulum membrane.

## References
PMID 19393038, PMID 16305752, PMID 6859873